One subsystem of 1118057.3 (emmamglass/ProbioticsAndWomensHealth), a genome-scale metabolic model of Peptoniphilus grossensis ph5: 6 reactions and 9 genes.
The model file names no subsystems; reactions are grouped by the subsystem or pathway that their identifiers have in BiGG, VMH, KEGG or MetaCyc, so a group may be only a fragment of its pathway.
Gene identifiers with a prefix, such as leo:AMK43_04410, appear to be sequence matches in KEGG and can belong to other species.

1. Imidazole acetaldehyde:NAD+ oxidoreductase, EC 1.2.1.3
   Imidazole acetaldehyde + H2O + NAD <-> 4-Imidazoleacetate + NADH + 2 H+  (cytosol)
   Genes: leo:AMK43_04410 or phar:NCTC13077_00186

2. 4,5-Dihydro-4-oxo-5-imidazolepropanoate hydro-lyase, EC 4.2.1.49
   4-Imidazolone-5-propanoate <-> Urocanate + H2O  (cytosol)
   Genes: rsa:RSal33209_1322 or phar:NCTC13077_00287

3. 5-Formiminotetrahydrofolate:L-glutamate N-formiminotransferase, EC 2.1.2.5
   5-Formiminotetrahydrofolate + L-Glutamate <-> N-Formimino-L-glutamate + Tetrahydrofolate  (cytosol)
   Genes: acf:AciM339_1462 or phar:NCTC13077_00302

4. L-Histidine Ammonia-Lyase (Urocanate-Forming), EC 4.3.1.3
   L-Histidine -> Urocanate + NH3  (cytosol)
   Genes: phar:NCTC13077_00301

5. N-Formimino-L-glutamate formiminohydrolase, EC 3.5.3.8
   Formamide + L-Glutamate -> N-Formimino-L-glutamate + H2O  (cytosol)
   Genes: phar:NCTC13077_00205

6. 4-imidazolone-5-propanoate amidohydrolase, EC 3.5.2.7
   H2O + 4-Imidazolone-5-propanoate -> N-Formimino-L-glutamate  (cytosol)
   Genes: phar:NCTC13077_00288

Subsystem: Histidine metabolism